Path2Models BMID000000142012: Lysine biosynthesis
Organism: Paenibacillus sp. (strain JDR-2)
16 reactions and 28 genes.
The model assigns no subsystems; reactions are grouped by the KEGG pathway of their KEGG reaction, so a group may be only a fragment of its pathway. Arrows are two-way because the pipeline did not curate directions.

- ATP + L-aspartate(1-) <-> 4-phosphonato-L-aspartic acid(2-) + ADP in the intracellular. ATP:L-aspartate 4-phosphotransferase (EC 2.7.2.4), encoded by Pjdr2_2289 or Pjdr2_3395 or MetaCyc_GH5H_2375_MONOMER or MetaCyc_GH5H_3485_MONOMER.
- H(+) + 4-phosphonato-L-aspartic acid(2-) + NADPH <-> L-aspartate 4-semialdehyde + NADP(+) + phosphate in the intracellular. L-Aspartate-4-semialdehyde:NADP+ oxidoreductase (phosphorylating) (EC 1.2.1.11), encoded by Pjdr2_2936 or MetaCyc_GH5H_3026_MONOMER.
- H(+) + NADH(2-) + L-aspartate 4-semialdehyde <-> L-homoserine zwitterion + NAD(+) in the intracellular. L-Homoserine:NAD+ oxidoreductase (EC 1.1.1.3), encoded by Pjdr2_4407.
- H(+) + L-aspartate 4-semialdehyde + NADPH <-> L-homoserine zwitterion + NADP(+) in the intracellular. L-homoserine:NADP+ oxidoreductase (EC 1.1.1.3), encoded by Pjdr2_4407 or MetaCyc_GH5H_4505_MONOMER.
- H(+) + NADPH + (S)-2,3-dihydrodipicolinate <-> (S)-2,3,4,5-tetrahydrodipicolinate(2-) + NADP(+) in the intracellular. 2,3,4,5-Tetrahydrodipicolinate:NADP+ oxidoreductase (EC 1.3.1.26), encoded by Pjdr2_2439.
- H(+) + NADH(2-) + (S)-2,3-dihydrodipicolinate <-> (S)-2,3,4,5-tetrahydrodipicolinate(2-) + NAD(+) in the intracellular. 2,3,4,5-Tetrahydrodipicolinate:NAD+ oxidoreductase (EC 1.3.1.26), encoded by Pjdr2_2439.
- H(+) + H2O + (S)-2,3,4,5-tetrahydrodipicolinate(2-) <-> (S)-2-amino-6-oxopimelate in the intracellular. R04336 (EC 3.5.99.-), no gene assigned.
- pyruvate + L-aspartate 4-semialdehyde <-> H(+) + H2O + (4S)-4-hydroxy-2,3,4,5-tetrahydro-(2S)-dipicolinate in the intracellular. L-aspartate-4-semialdehyde hydro-lyase [adding pyruvate and cyclizing; (2S,4S)-4-hydroxy-2,3,4,5-tetrahydrodipicolinate-forming] (EC 4.3.3.-, 4.3.3.7), encoded by Pjdr2_3394 or Pjdr2_5929 or MetaCyc_GH5H_3484_MONOMER or MetaCyc_GH5H_3671_MONOMER or MetaCyc_GH5H_6052_MONOMER or MetaCyc_GH5H_6331_MONOMER.
- H(+) + UDP-N-acetylmuramoyl-L-alanyl-D-glutamyl-6-carboxy-L-lysyl-D-alanyl-D-alanine + ADP + phosphate <-> UDP-N-acetylmuramoyl-L-alanyl-D-gamma-glutamyl-meso-2,6-diaminoheptanedioate(4-) + ATP + D-alanyl-D-alanine in the intracellular. UDP-N-acetylmuramoyl-L-alanyl-D-glutamyl-meso-2,6-diaminoheptanedioate:D-alanyl-D-alanine ligase(ADP-forming) (EC 6.3.2.10, 6.3.2.15), encoded by Pjdr2_3893 or MetaCyc_GH5H_3986_MONOMER.
- H(+) + UDP-N-acetylmuramoyl-L-alanyl-D-gamma-glutamyl-meso-2,6-diaminoheptanedioate(4-) + ADP + phosphate <-> ATP + meso-2,6-diaminopimelic acid dizwitterion + UDP-N-acetylmuramoyl-L-alanyl-D-glutamate(4-) in the intracellular. UDP-N-acetylmuramoyl-L-alanyl-D-glutamate:(L)-meso-2,6-diaminoheptanedioate gamma-ligase (ADP-forming) (EC 6.3.2.13), encoded by Pjdr2_3894 or MetaCyc_GH5H_3987_MONOMER.
- (2S,6S)-2,6-diaminopimelic acid dizwitterion <-> meso-2,6-diaminopimelic acid dizwitterion in the intracellular. LL-2,6-Diaminoheptanedioate 2-epimerase (EC 5.1.1.7), encoded by Pjdr2_3768 or MetaCyc_GH5H_3857_MONOMER.
- H(+) + meso-2,6-diaminopimelic acid dizwitterion <-> CO(2) + L-lysinium(1+) in the intracellular. meso-2,6-diaminoheptanedioate carboxy-lyase (L-lysine-forming) (EC 4.1.1.20), encoded by Pjdr2_2347 or MetaCyc_GH5H_2433_MONOMER.
- (S)-2-acetamido-6-oxopimelate(2-) + L-glutamate <-> N-acetyl-LL-2,6-diaminopimelate(1-) + 2-oxoglutarate in the intracellular. R04467 (EC 2.6.1.-), encoded by Pjdr2_3866.
- L-2-succinylamino-6-oxoheptanedioate(3-) + L-glutamate <-> N-(3-carboxylatopropionyl)-LL-2,6-diaminopimelate(2-) + 2-oxoglutarate in the intracellular. N-Succinyl-L-2,6-diaminoheptanedioate:2-oxoglutarate amino-transferase (EC 2.6.1.17), encoded by Pjdr2_1359.
- acetate + (2S,6S)-2,6-diaminopimelic acid dizwitterion <-> N-acetyl-LL-2,6-diaminopimelate(1-) + H2O in the intracellular. N6-Acetyl-LL-2,6-diaminoheptanedioate amidohydrolase (EC 3.5.1.47), encoded by Pjdr2_3867.
- H2O + but-1-ene-1,2,4-tricarboxylate <-> (2R)-homocitrate in the intracellular. 2-Hydroxybutane-1,2,4-tricarboxylate hydro-lyase (EC 4.2.1.114, 4.2.1.36, 4.2.1.79), encoded by Pjdr2_0811 or Pjdr2_2034.

Genes: Pjdr2_2289, Pjdr2_3395, MetaCyc_GH5H_2375_MONOMER, MetaCyc_GH5H_3485_MONOMER, Pjdr2_2936, MetaCyc_GH5H_3026_MONOMER, Pjdr2_4407, MetaCyc_GH5H_4505_MONOMER, Pjdr2_3893, MetaCyc_GH5H_3986_MONOMER, Pjdr2_3394, Pjdr2_5929, MetaCyc_GH5H_3484_MONOMER, MetaCyc_GH5H_3671_MONOMER, MetaCyc_GH5H_6052_MONOMER, MetaCyc_GH5H_6331_MONOMER, Pjdr2_2439, Pjdr2_3866, Pjdr2_1359, Pjdr2_3867, Pjdr2_3768, MetaCyc_GH5H_3857_MONOMER, Pjdr2_2347, MetaCyc_GH5H_2433_MONOMER, Pjdr2_3894, MetaCyc_GH5H_3987_MONOMER, Pjdr2_0811, Pjdr2_2034